# Mycolic acid biosynthesis - Chlamydia psittaci GR9
KEGG pathway cpsg00074
Organism: Chlamydia psittaci GR9 (Prokaryotes > Bacteria > Chlamydiota > Chlamydia)
Genes are placed on KEGG's reference pathway by orthology. The organism may not use every step.
Class: Metabolism > Lipid metabolism

[Reactions]
Malonyl-CoA + Acyl-carrier protein => Malonyl-[acyl-carrier protein]. Malonyl-CoA + Acyl-carrier protein <=> CoA + Malonyl-[acyl-carrier protein] (R01626, EC 2.3.1.39). Catalysed by [acyl-carrier-protein] S-malonyltransferase: fabD (B598_0532).
Apo-[acyl-carrier protein] => Acyl-carrier protein. CoA + Apo-[acyl-carrier protein] <=> Adenosine 3',5'-bisphosphate + Acyl-carrier protein (R01625, EC 2.7.8.7). Catalysed by holo-[acyl-carrier protein] synthase: acpS (B598_0515).

[Other genes on the map]
acpP (B598_0534): acyl carrier protein [K02078]
